Streptomyces coelicolor A3(2) (jmcamza/biotech-strains-gems): Tyrosine metabolism
Organism: Streptomyces coelicolor
6 reactions and 6 genes.
The model file names no subsystems; reactions are grouped by the subsystem or pathway that their identifiers have in BiGG, VMH, KEGG or MetaCyc, so a group may be only a fragment of its pathway.

- 3-(4-Hydroxyphenyl)pyruvate + O2 => CO2 + Homogentisate in the cytosol. 4 Hydroxyphenylpyruvateoxygen oxidoreductase (EC 1.13.11.27), encoded by NP_627153.1 or NP_627442.1.
- O2 + Homogentisate => H+ + 4 Maleylacetoacetate in the cytosol. Homogentisateoxygen 1 2 oxidoreductase  decyclizing (EC 1.13.11.5), encoded by NP_625988.1.
- 4 Maleylacetoacetate => 4 Fumarylacetoacetate in the cytosol. Maleylacetoacetate isomerase (EC 5.2.1.2), no gene assigned.
- H2O + 4 Fumarylacetoacetate => Acetoacetate + Fumarate + H+ in the cytosol. Fumarylacetoacetase (EC 3.7.1.2), encoded by NP_628742.1.
- 5-Carboxymethyl-2-hydroxymuconate => 5-Carboxy-2-oxohept-3-enedioate in the cytosol. 5 carboxymethyl 2 hydroxymuconate delta isomerase (EC 5.3.3.10), no gene assigned.
- 2-Hydroxyhepta-2-4-dienedioate <=> 2-Oxohept-3-ene-1,7-dioate in the cytosol. 2-hydroxyhepta-2,4-diene-1,7-dioate isomerase, encoded by NP_624669.1 or NP_627079.1.